One subsystem of bsubtilis (hollowjellyfish0405/GEM-Analysis-gapseq-AlphaGEM-Zebrafish), a genome-scale metabolic model of an organism or community that the file does not name: 19 reactions and 4 genes.

- ATP + 2'-Deoxy-5-hydroxymethylcytidine-5'-diphosphate <=> ADP + 2'-Deoxy-5-hydroxymethylcytidine-5'-triphosphate in the cytosol. ATP:2'-deoxy-5-hydroxymethylcytidine-5'-diphosphate phosphotransferase (EC 2.7.4.6), encoded by sp_P31103_P31103.
- ATP + UDP <=> ADP + UTP in the cytosol. ATP:UDP phosphotransferase (EC 2.7.4.6), encoded by sp_P31103_P31103.
- ATP + GDP <=> ADP + GTP in the cytosol. ATP:GDP phosphotransferase (EC 2.7.4.6), encoded by sp_P31103_P31103.
- ATP + NDP <=> ADP + NTP in the cytosol. ATP:nucleoside-diphosphate phosphotransferase (EC 2.7.4.6), encoded by sp_P31103_P31103.
- ATP + CDP <=> ADP + CTP in the cytosol. ATP:CDP phosphotransferase (EC 2.7.4.6), encoded by sp_P31103_P31103.
- ATP + IDP <=> ADP + ITP in the cytosol. ATP:IDP phosphotransferase (EC 2.7.4.6), encoded by sp_P31103_P31103.
- H2O + NAD + IMP <=> H+ + NADH + XMP in the cytosol. IMP:NAD+ oxidoreductase (EC 1.1.1.205, 1.2.1.14), encoded by sp_P21879_P21879.
- NH3 + ATP + XMP => PPi + 3 H+ + AMP + GMP in the cytosol. Xanthosine-5'-phosphate:ammonia ligase (AMP-forming) (EC 6.3.5.2, 6.3.4.1), encoded by sp_P29727_P29727.
- H+ + ATP + GMP <=> ADP + GDP in the cytosol. ATP:GMP phosphotransferase (EC 2.7.4.8), encoded by sp_O34328_O34328.
- H2O + ATP + L-Glutamine + XMP => PPi + 3 H+ + AMP + L-Glutamate + GMP in the cytosol. Xanthosine-5'-phosphate:L-glutamine amido-ligase (AMP-forming) (EC 6.3.5.2, 6.3.4.1), encoded by sp_P29727_P29727.
- ATP + dADP <=> ADP + dATP in the cytosol. ATP:dADP phosphotransferase (EC 2.7.4.6), encoded by sp_P31103_P31103.
- H+ + ATP + dGMP <=> ADP + dGDP in the cytosol. ATP:(d)GMP phosphotransferase (EC 2.7.4.8), encoded by sp_O34328_O34328.
- ATP + dGDP <=> ADP + dGTP in the cytosol. ATP:dGDP phosphotransferase (EC 2.7.4.6), encoded by sp_P31103_P31103.
- ATP + dTDP <=> ADP + TTP in the cytosol. ATP:dTDP phosphotransferase (EC 2.7.4.6), encoded by sp_P31103_P31103.
- ATP + dCDP <=> ADP + dCTP in the cytosol. ATP:dCDP phosphotransferase (EC 2.7.4.6), encoded by sp_P31103_P31103.
- ATP + dUDP <=> ADP + dUTP in the cytosol. ATP:dUDP phosphotransferase (EC 2.7.4.6), encoded by sp_P31103_P31103.
- ATP + dIDP <=> ADP + dITP in the cytosol. ATP:dIDP phosphotransferase (EC 2.7.4.6), encoded by sp_P31103_P31103.
- H2O + NAD + 6-Thioinosine 5'-monophosphate <=> H+ + NADH + 6-Thioxanthine 5'-monophosphate in the cytosol. 6-thioinosine 5'-monophosphate:NAD+ oxidoreductase (EC 1.1.1.205, 1.2.1.14), encoded by sp_P21879_P21879.
- H2O + ATP + L-Glutamine + 6-Thioxanthine 5'-monophosphate => PPi + 3 H+ + AMP + L-Glutamate + 6-Thioguanosine monophosphate in the cytosol. 6-thioxanthine 5'-monophosphate:L-glutamine amido-ligase (AMP-forming) (EC 6.3.5.2, 6.3.4.1), encoded by sp_P29727_P29727.

Subsystem: guanosine ribonucleotides de novo biosynthesis